Geobacillus_kaustophilus_HTA426_SEED_model (yw595/SEED): Phenylalanine and Tyrosine Branches from Chorismate
Organism: Geobacillus kaustophilus HTA426
4 reactions and 2 genes.

reaction | equation | compartment | EC | gene rule | PMID
rxn00527: L-Tyrosine:2-oxoglutarate aminotransferase | 2-Oxoglutarate + L-Tyrosine ⇌ L-Glutamate + p-hydroxyphenylpyruvate | cytosol | 2.6.1.1, 2.6.1.9 | peg.1008 | -
rxn00493: L-Phenylalanine:2-oxoglutarate aminotransferase | 2-Oxoglutarate + L-Phenylalanine ⇌ L-Glutamate + Phenylpyruvate | cytosol | 2.6.1.1, 2.6.1.9 | peg.1008 | -
rxn01270: L-Aspartate:2-oxoglutarate aminotransferase | Oxaloacetate + Pretyrosine ⇌ L-Aspartate + Prephenate | cytosol | 2.6.1.57 | peg.1008 | -
rxn01269: Prephenate:NADP+ oxidoreductase(decarboxylating) | NADP + Prephenate → NADPH + CO2 + p-hydroxyphenylpyruvate | cytosol | 1.3.1.13 | peg.1007 | -